# Metabolic pathways - Corynebacterium endometrii (part 6 of 6)
KEGG pathway cee01100
Organism: Corynebacterium endometrii (Prokaryotes > Bacteria > Actinomycetota > Corynebacterium)
Derived from the reference map by orthology, which does not show that the pathway is active here.

## Further reactions
- NAD+ <=> Nicotinamide. NAD+ + Protein N6-acetyl-L-lysine + H2O <=> Nicotinamide + Protein lysine + O-Acetyl-ADP-ribose + H+ (R10634, EC 2.3.1.286). Catalysed by NAD-dependent protein deacetylase/lipoamidase: cobB2.
- NAD+ <=> NADP+. NADPH + NAD+ + H+ <=> NADP+ + NADH + H+ (R13176, EC 7.1.1.1). Catalysed by proton-translocating NAD(P)+ transhydrogenase subunit alpha: pntA (CENDO_04600); proton-translocating NAD(P)+ transhydrogenase subunit beta: pntB (CENDO_04605).
- dGDP <=> dGTP. dGTP + Pyruvate <=> dGDP + Phosphoenolpyruvate (R01858, EC 2.7.1.40). Catalysed by pyruvate kinase: pyk.
- dGDP <=> dGMP. ATP + dGMP <=> ADP + dGDP (R02090, EC 2.7.4.8). Catalysed by guanylate kinase: gmk.
- dCDP <=> dCMP. ATP + dCMP <=> ADP + dCDP (R01665, EC 2.7.4.25). Catalysed by CMP/dCMP kinase: cmk.
- L-Alanine <=> Pyruvate. L-Alanine + NAD+ + H2O <=> Pyruvate + Ammonia + NADH + H+ (R00396, EC 1.4.1.1). Catalysed by alanine dehydrogenase: ald (CENDO_08930).
- L-Alanine <=> D-Alanine (R00401, EC 5.1.1.1). Catalysed by alanine racemase: alr (CENDO_02230).
- Formate <=> CO2. Formate + NAD+ <=> H+ + CO2 + NADH (R00519, EC 1.17.1.9). Catalysed by formate dehydrogenase major subunit: fdhA (CENDO_04275), fdnG (CENDO_04280); formate dehydrogenase iron-sulfur subunit: fdnH (CENDO_04285).
- L-Citrulline <=> L-Arginine. L-Arginine + H2O <=> L-Citrulline + Ammonia (R00552, EC 3.5.3.6). Catalysed by arginine deiminase: arcA (CENDO_00445).
- Indole <=> L-Tryptophan. L-Serine + Indole <=> L-Tryptophan + H2O (R00674, EC 4.2.1.20). Catalysed by tryptophan synthase alpha chain: trpA; tryptophan synthase beta chain: trpB.
- Pyridoxamine phosphate <=> Pyridoxamine. ATP + Pyridoxamine <=> ADP + Pyridoxamine phosphate (R02493, EC 2.7.1.35). Catalysed by pyridoxine kinase: pdxY1, pdxY2.
- O-Phospho-L-serine <=> L-Cysteine. O-Phospho-L-serine + Hydrogen sulfide <=> L-Cysteine + Orthophosphate (R07274, EC 2.5.1.47). Catalysed by cysteine synthase: cysK1.
- dTTP <=> dTMP. dTTP + H2O <=> dTMP + Diphosphate (R11323, EC 3.6.1.-). Catalysed by nucleoside triphosphate pyrophosphatase: yceF.
- Thymidine <=> dTMP. dTMP + H2O <=> Thymidine + Orthophosphate (R01569, EC 3.1.3.5). Catalysed by 5'-nucleotidase: yhcR.
- 3-Hydroxypimeloyl-CoA <=> 3-Oxopimeloyl-CoA. 3-Hydroxypimeloyl-CoA + NAD+ <=> 3-Oxopimeloyl-CoA + NADH + H+ (R05305, EC 1.1.1.35). Catalysed by 3-hydroxyacyl-CoA dehydrogenase: fadN.
- Biotin <=> Biotinyl-5'-AMP. ATP + Biotin <=> Diphosphate + Biotinyl-5'-AMP (R01074, EC 6.3.4.15). Catalysed by BirA family transcriptional regulator, biotin operon repressor / biotin---[acetyl-CoA-carboxylase] ligase: birA (CENDO_02660).
- Biotinyl-5'-AMP <=> Holo-[carboxylase]. Biotinyl-5'-AMP + Apo-[carboxylase] <=> AMP + Holo-[carboxylase] (R05145, EC 6.3.4.15). Catalysed by BirA family transcriptional regulator, biotin operon repressor / biotin---[acetyl-CoA-carboxylase] ligase: birA.
- HCO3- <=> CO2. HCO3- + H+ <=> CO2 + H2O (R10092, EC 4.2.1.1). Catalysed by carbonic anhydrase: mtcA2 (CENDO_09750).
- ADP-glucose <=> alpha-Maltose 1-phosphate. ADP-glucose + D-Glucose 1-phosphate <=> ADP + alpha-Maltose 1-phosphate (R11530, EC 2.4.1.342). Catalysed by alpha-maltose-1-phosphate synthase: glgA (CENDO_04460).
- alpha-Maltose 1-phosphate <=> Amylose. alpha-Maltose 1-phosphate + Amylose(n) <=> Orthophosphate + Amylose(n+2) (R09994, EC 2.4.99.16). Catalysed by starch synthase (maltosyl-transferring): glgE (CENDO_04850).
- Starch <=> Dextrin. Starch <=> Dextrin + Maltose (R02112, EC 3.2.1.1). Catalysed by maltose alpha-D-glucosyltransferase / alpha-amylase: treS (CENDO_03855).
- Maltodextrin <=> Maltose. Maltodextrin + H2O <=> Maltose (R11262, EC 3.2.1.1). Catalysed by maltose alpha-D-glucosyltransferase / alpha-amylase: treS.
- Maltose <=> alpha,alpha-Trehalose (R01557, EC 5.4.99.16). Catalysed by maltose alpha-D-glucosyltransferase / alpha-amylase: treS.
- Maltose <=> D-Glucose. Amylose + n D-Glucose <=> n Maltose (R05196, EC 2.4.1.25). Catalysed by 4-alpha-glucanotransferase: malQ.
- Maltose <=> alpha-Maltose 1-phosphate. ATP + Maltose <=> ADP + alpha-Maltose 1-phosphate (R09945, EC 2.7.1.175). Catalysed by maltokinase: mak (CENDO_03850).
- Tetrahydrobiopterin <=> 7,8-Dihydrobiopterin. Tetrahydrobiopterin + NADP+ <=> 7,8-Dihydrobiopterin + NADPH + H+ (R11765, EC 1.5.1.3). Catalysed by dihydrofolate reductase: folA.
- (2R)-3-Sulfolactate <=> 3-Sulfopyruvate. (2R)-3-Sulfolactate + NADP+ <=> 3-Sulfopyruvate + NADPH + H+ (R07137, EC 1.1.1.338). Catalysed by (2R)-3-sulfolactate dehydrogenase (NADP+): comC (CENDO_00120).
- Reduced FMN <=> FMN. Reduced FMN + NADP+ <=> FMN + NADPH + H+ (R05706, EC 1.5.1.38). Catalysed by FMN reductase: CENDO_05170.
- 5-Oxoproline <=> L-Glutamate. ATP + 5-Oxoproline + 2 H2O <=> ADP + Orthophosphate + L-Glutamate (R00251, EC 3.5.2.9). Catalysed by 5-oxoprolinase (ATP-hydrolysing) subunit A: CENDO_09550.
- Propanoate <=> Propanoyl-CoA. ATP + Propanoate + CoA <=> AMP + Diphosphate + Propanoyl-CoA (R00925, EC 6.2.1.1). Catalysed by acetyl-CoA synthetase: acsA.
- Propanoate <=> Propanoyl phosphate. ATP + Propanoate <=> ADP + Propanoyl phosphate (R01353, EC 2.7.2.1). Catalysed by acetate kinase: ackA.
- D-Tagatose 6-phosphate <=> D-Tagatose 1,6-bisphosphate. D-Tagatose 6-phosphate + ATP <=> D-Tagatose 1,6-bisphosphate + ADP (R03236, EC 2.7.1.11). Catalysed by ATP-dependent phosphofructokinase / diphosphate-dependent phosphofructokinase: pfkA.
- myo-Inositol 4-phosphate <=> myo-Inositol. myo-Inositol 4-phosphate + H2O <=> myo-Inositol + Orthophosphate (R01186, EC 3.1.3.25). Catalysed by myo-inositol-1(or 4)-monophosphatase: suhB2, impA.
- 3,4-Dihydroxymandelaldehyde <=> 3,4-Dihydroxyphenylethyleneglycol. 3,4-Dihydroxyphenylethyleneglycol + NAD+ <=> 3,4-Dihydroxymandelaldehyde + NADH + H+ (R04880, EC 1.1.1.1). Catalysed by alcohol dehydrogenase, propanol-preferring: adh.
- L-Glutamate 5-semialdehyde <=> L-Glutamate. L-Glutamate 5-semialdehyde + NAD+ + H2O <=> L-Glutamate + NADH + H+ (R00245, EC 1.2.1.88). Catalysed by RHH-type transcriptional regulator, proline utilization regulon repressor / proline dehydrogenase / delta 1-pyrroline-5-carboxylate dehydrogenase: putA.
- 3'-Phosphoadenylyl sulfate <=> Adenylyl sulfate. 3'-Phosphoadenylyl sulfate + H2O <=> Adenylyl sulfate + Orthophosphate (R00508, EC 3.1.3.7). Catalysed by 3'(2'), 5'-bisphosphate nucleotidase: cysQ (CENDO_03565); bifunctional oligoribonuclease and PAP phosphatase NrnA: nrnA (CENDO_06985).
- UDP-L-arabinose <=> UDP-L-arabinofuranose (R09009, EC 5.4.99.9). Catalysed by UDP-galactopyranose mutase: glf.
- Raffinose <=> Melibiose. Raffinose + H2O <=> Melibiose + D-Fructose (R02410, EC 3.2.1.26). Catalysed by beta-fructofuranosidase: scrB.
- Stachyose <=> D-Gal alpha 1->6D-Gal alpha 1->6D-Glucose. Stachyose + H2O <=> D-Gal alpha 1->6D-Gal alpha 1->6D-Glucose + D-Fructose (R03635, EC 3.2.1.26). Catalysed by beta-fructofuranosidase: scrB.
- sn-Glycerol 3-phosphate <=> Glycerol. sn-Glycerol 3-phosphate + H2O <=> Glycerol + Orthophosphate (R00841, EC 3.1.3.21). Catalysed by glycerol-1-phosphatase: yutF (CENDO_05500).
- sn-Glycerol 3-phosphate <=> Glycerone phosphate. sn-Glycerol 3-phosphate + NAD+ <=> Glycerone phosphate + NADH + H+ (R00842, EC 1.1.1.94). Catalysed by glycerol-3-phosphate dehydrogenase (NAD(P)+): gpsA (CENDO_05200).
- sn-Glycerol 3-phosphate <=> Glycerone phosphate. sn-Glycerol 3-phosphate + NADP+ <=> Glycerone phosphate + NADPH + H+ (R00844, EC 1.1.1.94). Catalysed by glycerol-3-phosphate dehydrogenase (NAD(P)+): gpsA.
- sn-Glycerol 3-phosphate <=> Glycerol. ATP + Glycerol <=> ADP + sn-Glycerol 3-phosphate (R00847, EC 2.7.1.30). Catalysed by glycerol kinase: glpK (CENDO_10655).
- sn-Glycerol 3-phosphate <=> Glycerone phosphate. sn-Glycerol 3-phosphate + FAD <=> Glycerone phosphate + FADH2 (R00848, EC 1.1.5.3). Catalysed by glycerol-3-phosphate dehydrogenase: glpD (CENDO_10665).
- N-Acetyl-D-glucosamine 6-phosphate <=> D-Glucosamine 6-phosphate. N-Acetyl-D-glucosamine 6-phosphate + H2O <=> D-Glucosamine 6-phosphate + Acetate (R02059, EC 3.5.1.25). Catalysed by N-acetylglucosamine-6-phosphate deacetylase: nagA (CENDO_06745).
- N-Acetyl-D-glucosamine 6-phosphate <=> N-Acetyl-D-mannosamine 6-phosphate (R02087, EC 5.1.3.9). Catalysed by N-acylglucosamine-6-phosphate 2-epimerase: nanE (CENDO_06715).
- N-Acetyl-D-glucosamine 6-phosphate <=> N-Acetylmuramic acid 6-phosphate. (R)-Lactate + N-Acetyl-D-glucosamine 6-phosphate <=> N-Acetylmuramic acid 6-phosphate + H2O (R08555, EC 4.2.1.126). Catalysed by N-acetylmuramic acid 6-phosphate etherase: murQ (CENDO_00390).
- CDP-diacylglycerol <=> Phosphatidylglycerophosphate. CDP-diacylglycerol + sn-Glycerol 3-phosphate <=> CMP + Phosphatidylglycerophosphate (R01801, EC 2.7.8.5). Catalysed by CDP-diacylglycerol---glycerol-3-phosphate 3-phosphatidyltransferase: pgsA2 (CENDO_06890).
- Cardiolipin <=> Phosphatidylglycerol. 2 Phosphatidylglycerol <=> Cardiolipin + Glycerol (R07390, EC 2.7.8.-). Catalysed by cardiolipin synthase A/B: ywiE (CENDO_10150).
- D-Glucose 6-phosphate <=> D-Glucose. ATP + D-Glucose <=> ADP + D-Glucose 6-phosphate (R00299, EC 2.7.1.2). Catalysed by glucokinase: glcK, glkA.
- D-Glucose 6-phosphate <=> D-Fructose 6-phosphate (R00771, EC 5.3.1.9). Catalysed by glucose-6-phosphate isomerase: pgi.
- D-Glucose 6-phosphate <=> 1D-myo-Inositol 3-phosphate (R07324, EC 5.5.1.4). Catalysed by myo-inositol-1-phosphate synthase: ino1 (CENDO_10910).
- Glutathione <=> Cys-Gly. Glutathione + H2O <=> Cys-Gly + L-Glutamate (R00494, EC 3.4.19.13). Catalysed by gamma-glutamyltranspeptidase / glutathione hydrolase: ggt (CENDO_08280).
- Cys-Gly <=> Glycine + L-Cysteine. Cys-Gly + H2O <=> L-Cysteine + Glycine (R00899, EC 3.4.11.1, 3.4.11.2). Catalysed by leucyl aminopeptidase: pepA (CENDO_07830); aminopeptidase N: pepN2 (CENDO_08885), pepN3 (CENDO_11175).
- Glutathione <=> (5-L-Glutamyl)-L-amino acid. Glutathione + L-Amino acid <=> Cys-Gly + (5-L-Glutamyl)-L-amino acid (R01262, EC 2.3.2.2). Catalysed by gamma-glutamyltranspeptidase / glutathione hydrolase: ggt.
- R-S-Glutathione <=> R-S-Cysteinylglycine. R-S-Glutathione + H2O <=> R-S-Cysteinylglycine + L-Glutamate (R03916, EC 2.3.2.2). Catalysed by gamma-glutamyltranspeptidase / glutathione hydrolase: ggt.
- R-S-Cysteinylglycine <=> S-Substituted L-cysteine. R-S-Cysteinylglycine + H2O <=> S-Substituted L-cysteine + Glycine (R04951, EC 3.4.11.1, 3.4.11.2). Catalysed by leucyl aminopeptidase: pepA; aminopeptidase N: pepN2, pepN3.
- Nitroalkane <=> Nitrite. Ethylnitronate + Oxygen + Reduced FMN <=> Acetaldehyde + Nitrite + FMN + H2O (R00025, EC 1.13.12.16). Catalysed by nitronate monooxygenase: CENDO_03950.
- L-Asparagine <=> L-Aspartate. L-Asparagine + H2O <=> L-Aspartate + Ammonia (R00485, EC 3.5.1.1). Catalysed by L-asparaginase: ansZ (CENDO_07555).
- Formamide <=> Ammonia. Formamide + H2O <=> Formate + Ammonia (R00524, EC 3.5.1.49). Catalysed by formamidase: amiF (CENDO_04930).
- L-Asparagine <=> L-Aspartate. ATP + L-Aspartate + L-Glutamine + H2O <=> AMP + Diphosphate + L-Asparagine + L-Glutamate (R00578, EC 6.3.5.4). Catalysed by asparagine synthase (glutamine-hydrolysing): asnB (CENDO_07795).
- ITP <=> IMP. ITP + H2O <=> IMP + Diphosphate (R00720, EC 3.6.1.66). Catalysed by XTP/dITP diphosphohydrolase: rdgB.
- ITP <=> IDP. ATP + IDP <=> ADP + ITP (R00722, EC 2.7.4.6). Catalysed by nucleoside-diphosphate kinase: ndk.
- Ethanol <=> Acetaldehyde. Ethanol + NADP+ <=> Acetaldehyde + NADPH + H+ (R00746, EC 1.1.1.2). Catalysed by alcohol dehydrogenase (NADP+): adhA (CENDO_04985).
- Ethanol <=> Acetaldehyde. Ethanol + NAD+ <=> Acetaldehyde + NADH + H+ (R00754, EC 1.1.1.1). Catalysed by alcohol dehydrogenase, propanol-preferring: adh.
- Dolichyl phosphate D-mannose <=> GDP-mannose + Dolichyl phosphate. GDP-mannose + Dolichyl phosphate <=> GDP + Dolichyl phosphate D-mannose (R01009, EC 2.4.1.83). Catalysed by dolichol-phosphate mannosyltransferase: CENDO_05705.
- D-Ribose <=> D-Ribose 5-phosphate. ATP + D-Ribose <=> ADP + D-Ribose 5-phosphate (R01051, EC 2.7.1.15). Catalysed by ribokinase: rbsK (CENDO_02680).
- Butanal <=> Butanoyl-CoA. Butanal + CoA + NAD+ <=> Butanoyl-CoA + NADH + H+ (R01172, EC 1.2.1.10). Catalysed by acetaldehyde dehydrogenase: mhpF.
- O-Acetyl-L-homoserine <=> L-Homocysteine. O-Acetyl-L-homoserine + Hydrogen sulfide <=> L-Homocysteine + Acetate (R01287, EC 2.5.1.49). Catalysed by O-acetylhomoserine (thiol)-lyase: metZ.
- Deoxycytidine <=> dCMP. dCMP + H2O <=> Deoxycytidine + Orthophosphate (R01664, EC 3.1.3.5). Catalysed by 5'-nucleotidase: yhcR.
- (R)-S-Lactoylglutathione <=> (R)-Lactate. (R)-S-Lactoylglutathione + H2O <=> Glutathione + (R)-Lactate (R01736, EC 3.1.2.6). Catalysed by hydroxyacylglutathione hydrolase: CENDO_06305.
- O-Acetyl-L-homoserine <=> L-Homoserine. Acetyl-CoA + L-Homoserine <=> CoA + O-Acetyl-L-homoserine (R01776, EC 2.3.1.31). Catalysed by homoserine O-acetyltransferase/O-succinyltransferase: metX.
- O-Acetyl-L-homoserine <=> L-Homocysteine. O-Acetyl-L-homoserine + Thiosulfate + Thioredoxin + H+ <=> L-Homocysteine + Sulfite + Thioredoxin disulfide + Acetate (R02026). Catalysed by cystathionine gamma-synthase: metB; O-acetylhomoserine (thiol)-lyase: metZ.
- Nicotinamide-beta-riboside <=> Nicotinamide. Nicotinamide-beta-riboside + Orthophosphate <=> Nicotinamide + alpha-D-Ribose 1-phosphate (R02294, EC 2.4.2.1). Catalysed by purine-nucleoside phosphorylase: deoD.
- Nicotinamide-beta-riboside <=> Nicotinamide D-ribonucleotide. Nicotinamide D-ribonucleotide + H2O <=> Nicotinamide-beta-riboside + Orthophosphate (R02323, EC 3.1.3.5). Catalysed by 5'-nucleotidase: yhcR.
- Nicotinamide D-ribonucleotide <=> NAD+. NAD+ + H2O <=> AMP + Nicotinamide D-ribonucleotide (R00103, EC 3.6.1.22). Catalysed by NAD+ diphosphatase: nudC.
- Nicotinamide D-ribonucleotide <=> NAD+. ATP + Nicotinamide D-ribonucleotide <=> Diphosphate + NAD+ (R00137, EC 2.7.7.18). Catalysed by nicotinate-nucleotide adenylyltransferase: nadD.
- Nicotinamide D-ribonucleotide <=> Nicotinate D-ribonucleotide. Nicotinamide D-ribonucleotide + H2O <=> Nicotinate D-ribonucleotide + Ammonia (R02322, EC 3.5.1.42). Catalysed by nicotinamide-nucleotide amidase: cinA (CENDO_06885).
- Deoxyuridine <=> dUMP. dUMP + H2O <=> Deoxyuridine + Orthophosphate (R02102, EC 3.1.3.5). Catalysed by 5'-nucleotidase: yhcR.
- Deoxyuridine <=> Uracil. Deoxyuridine + Orthophosphate <=> Uracil + 2-Deoxy-D-ribose 1-phosphate (R02484, EC 2.4.2.1). Catalysed by purine-nucleoside phosphorylase: deoD.
- beta-D-Fructose 6-phosphate <=> alpha-D-Glucose 6-phosphate. alpha-D-Glucose 6-phosphate <=> beta-D-Fructose 6-phosphate (R02740, EC 5.3.1.9). Catalysed by glucose-6-phosphate isomerase: pgi.
- 2-Deoxy-D-ribose 5-phosphate <=> D-Glyceraldehyde 3-phosphate. 2-Deoxy-D-ribose 5-phosphate <=> D-Glyceraldehyde 3-phosphate + Acetaldehyde (R01066, EC 4.1.2.4). Catalysed by deoxyribose-phosphate aldolase: deoC (CENDO_01755).
- 2-Deoxy-D-ribose 5-phosphate <=> Deoxyribose. 2-Deoxy-D-ribose 5-phosphate + ADP <=> Deoxyribose + ATP (R02750, EC 2.7.1.15). Catalysed by ribokinase: rbsK.
- 3-Oxoacyl-[acyl-carrier protein] <=> (3R)-3-Hydroxyacyl-[acyl-carrier protein]. (3R)-3-Hydroxyacyl-[acyl-carrier protein] + NADP+ <=> 3-Oxoacyl-[acyl-carrier protein] + NADPH + H+ (R02767, EC 1.1.1.100). Catalysed by 3-oxoacyl-[acyl-carrier protein] reductase: fabG2.
- UDP-N-acetylmuramoyl-L-alanine <=> UDP-N-acetylmuramoyl-L-alanyl-D-glutamate. ATP + UDP-N-acetylmuramoyl-L-alanine + D-Glutamate <=> ADP + Orthophosphate + UDP-N-acetylmuramoyl-L-alanyl-D-glutamate (R02783, EC 6.3.2.9). Catalysed by UDP-N-acetylmuramoylalanine--D-glutamate ligase: murD (CENDO_07650).
- UDP-N-acetylmuramoyl-L-alanyl-gamma-D-glutamyl-L-lysine <=> UDPMurNAc(oyl-L-Ala-D-gamma-Glu-L-Lys-D-Ala-D-Ala). ATP + UDP-N-acetylmuramoyl-L-alanyl-gamma-D-glutamyl-L-lysine + D-Alanyl-D-alanine <=> ADP + Orthophosphate + UDPMurNAc(oyl-L-Ala-D-gamma-Glu-L-Lys-D-Ala-D-Ala) (R04573, EC 6.3.2.10). Catalysed by UDP-N-acetylmuramoyl-tripeptide--D-alanyl-D-alanine ligase: murF.
- UDPMurNAc(oyl-L-Ala-D-gamma-Glu-L-Lys-D-Ala-D-Ala) <=> MurAc(oyl-L-Ala-D-gamma-Glu-L-Lys-D-Ala-D-Ala)-diphospho-undecaprenol. UDPMurNAc(oyl-L-Ala-D-gamma-Glu-L-Lys-D-Ala-D-Ala) + di-trans,poly-cis-Undecaprenyl phosphate <=> UMP + MurAc(oyl-L-Ala-D-gamma-Glu-L-Lys-D-Ala-D-Ala)-diphospho-undecaprenol (R05629, EC 2.7.8.13). Catalysed by phospho-N-acetylmuramoyl-pentapeptide-transferase: mraY.
- MurAc(oyl-L-Ala-D-gamma-Glu-L-Lys-D-Ala-D-Ala)-diphospho-undecaprenol <=> Undecaprenyl-diphospho-N-acetylmuramoyl-(N-acetylglucosamine)-L-alanyl-gamma-D-glutamyl-L-lysyl-D-alanyl-D-alanine. MurAc(oyl-L-Ala-D-gamma-Glu-L-Lys-D-Ala-D-Ala)-diphospho-undecaprenol + UDP-N-acetyl-alpha-D-glucosamine <=> Undecaprenyl-diphospho-N-acetylmuramoyl-(N-acetylglucosamine)-L-alanyl-gamma-D-glutamyl-L-lysyl-D-alanyl-D-alanine + UDP (R05662, EC 2.4.1.227). Catalysed by UDP-N-acetylglucosamine--N-acetylmuramyl-(pentapeptide) pyrophosphoryl-undecaprenol N-acetylglucosamine transferase: murG.
- Undecaprenyl-diphospho-N-acetylmuramoyl-(N-acetylglucosamine)-L-alanyl-gamma-D-glutamyl-L-lysyl-D-alanyl-D-alanine <=> Undecaprenyl-diphospho-N-acetylmuramoyl-(N-acetylglucosamine)-L-alanyl-D-isoglutaminyl-L-lysyl-D-alanyl-D-alanine. ATP + Undecaprenyl-diphospho-N-acetylmuramoyl-(N-acetylglucosamine)-L-alanyl-gamma-D-glutamyl-L-lysyl-D-alanyl-D-alanine + Ammonia <=> ADP + Orthophosphate + Undecaprenyl-diphospho-N-acetylmuramoyl-(N-acetylglucosamine)-L-alanyl-D-isoglutaminyl-L-lysyl-D-alanyl-D-alanine (R05030, EC 6.3.5.13). Catalysed by lipid II isoglutaminyl synthase (glutamine-hydrolysing): CENDO_01000; lipid II isoglutaminyl synthase (glutamine-hydrolysing): CENDO_01005.
- XTP <=> Xanthosine 5'-phosphate. XTP + H2O <=> Xanthosine 5'-phosphate + Diphosphate (R02720, EC 3.6.1.66). Catalysed by XTP/dITP diphosphohydrolase: rdgB.
- Pantetheine <=> Pantetheine 4'-phosphate. ATP + Pantetheine <=> ADP + Pantetheine 4'-phosphate (R02971, EC 2.7.1.33). Catalysed by type I pantothenate kinase: coaA.
- 3-Mercaptolactate <=> Mercaptopyruvate. 3-Mercaptolactate + NAD+ <=> Mercaptopyruvate + NADH + H+ (R03104, EC 1.1.1.27). Catalysed by L-lactate dehydrogenase: ldhA.
- UDP-N-acetylmuramoyl-L-alanine <=> UDP-N-acetylmuramate. ATP + UDP-N-acetylmuramate + L-Alanine <=> ADP + Orthophosphate + UDP-N-acetylmuramoyl-L-alanine (R03193, EC 6.3.2.8). Catalysed by UDP-N-acetylmuramate--alanine ligase: murC (CENDO_07635).
- O-Acetyl-L-homoserine <=> L-Cystathionine. O-Acetyl-L-homoserine + L-Cysteine <=> L-Cystathionine + Acetate (R03217, EC 2.5.1.48). Catalysed by cystathionine gamma-synthase: metB.
- Carbamate <=> Carbamoyl phosphate. ATP + Carbamate <=> ADP + Carbamoyl phosphate (R01395, EC 6.3.5.5). Catalysed by carbamoyl-phosphate synthase large subunit: carB; carbamoyl-phosphate synthase small subunit: carA1.
- D-Allose 6-phosphate <=> D-Allulose 6-phosphate (R09030, EC 5.3.1.6). Catalysed by ribose 5-phosphate isomerase B: rpiB.
- L-Selenocysteine <=> L-Alanine + Hydrogen selenide. L-Selenocysteine + Reduced acceptor <=> Hydrogen selenide + L-Alanine + Acceptor (R03599, EC 4.4.1.16). Catalysed by cysteine desulfurase / selenocysteine lyase: csd (CENDO_05955).
- Hydrogen selenide <=> Selenophosphoric acid. ATP + Hydrogen selenide + H2O <=> AMP + Selenophosphoric acid + Orthophosphate (R03595, EC 2.7.9.3). Catalysed by selenide, water dikinase: selD (CENDO_04295).
- Selenophosphoric acid <=> L-Selenocysteinyl-tRNA(Sec). L-Seryl-tRNA(Sec) + Selenophosphoric acid <=> L-Selenocysteinyl-tRNA(Sec) + Orthophosphate (R08219, EC 2.9.1.1). Catalysed by L-seryl-tRNA(Ser) seleniumtransferase: selA (CENDO_04310).
- Glutaminyl-tRNA <=> L-Glutamyl-tRNA(Gln). Glutaminyl-tRNA + L-Glutamate + Orthophosphate + ADP <=> L-Glutamyl-tRNA(Gln) + L-Glutamine + ATP + H2O (R03905, EC 6.3.5.7). Catalysed by aspartyl-tRNA(Asn)/glutamyl-tRNA(Gln) amidotransferase subunit A: gatA (CENDO_04925); aspartyl-tRNA(Asn)/glutamyl-tRNA(Gln) amidotransferase subunit B: gatB (CENDO_04980); aspartyl-tRNA(Asn)/glutamyl-tRNA(Gln) amidotransferase subunit C: gatC (CENDO_04920).
- 3-Hydroxyisovaleryl-CoA <=> 3-Methylcrotonyl-CoA. 3-Hydroxyisovaleryl-CoA <=> 3-Methylcrotonyl-CoA + H2O (R04137, EC 4.2.1.17). Catalysed by enoyl-CoA hydratase: echA1.
- (2S,3S)-3-Hydroxy-2-methylbutanoyl-CoA <=> 2-Methylbut-2-enoyl-CoA. (2S,3S)-3-Hydroxy-2-methylbutanoyl-CoA <=> 2-Methylbut-2-enoyl-CoA + H2O (R04204, EC 4.2.1.17). Catalysed by enoyl-CoA hydratase: echA1.
- L-Selenocysteine <=> L-Selenocystathionine. O-Phosphorylhomoserine + L-Selenocysteine <=> L-Selenocystathionine + Orthophosphate (R04944, EC 2.5.1.48). Catalysed by cystathionine gamma-synthase: metB.
- L-Selenocystathionine <=> Selenohomocysteine. L-Selenocystathionine + H2O <=> Selenohomocysteine + Ammonia + Pyruvate (R04941, EC 4.4.1.13). Catalysed by cysteine-S-conjugate beta-lyase: patB.
- Selenohomocysteine <=> L-Selenomethionine. Selenohomocysteine + 5-Methyltetrahydropteroyltri-L-glutamate <=> L-Selenomethionine + Tetrahydropteroyltri-L-glutamate (R09365, EC 2.1.1.14). Catalysed by 5-methyltetrahydropteroyltriglutamate--homocysteine methyltransferase: metE1, metE2.
- L-Selenomethionine <=> Selenomethionyl-tRNA(Met). ATP + L-Selenomethionine + tRNA(Met) <=> AMP + Diphosphate + Selenomethionyl-tRNA(Met) (R04773, EC 6.1.1.10). Catalysed by methionyl-tRNA synthetase: metG (CENDO_03795).
- L-Selenocysteine <=> L-Selenocystathionine. O-Succinyl-L-homoserine + L-Selenocysteine <=> L-Selenocystathionine + Succinate (R04946, EC 2.5.1.48). Catalysed by cystathionine gamma-synthase: metB.
- trans-3-Chloroallyl aldehyde <=> trans-3-Chloro-2-propene-1-ol. trans-3-Chloro-2-propene-1-ol + NAD+ <=> trans-3-Chloroallyl aldehyde + NADH + H+ (R05233, EC 1.1.1.1). Catalysed by alcohol dehydrogenase, propanol-preferring: adh.
- cis-3-Chloroallyl aldehyde <=> cis-3-Chloro-2-propene-1-ol. cis-3-Chloro-2-propene-1-ol + NAD+ <=> cis-3-Chloroallyl aldehyde + NADH + H+ (R05234, EC 1.1.1.1). Catalysed by alcohol dehydrogenase, propanol-preferring: adh.
- (R)-Lipoate <=> Lipoyl-AMP. ATP + (R)-Lipoate <=> Diphosphate + Lipoyl-AMP (R07770, EC 6.3.1.20). Catalysed by lipoate---protein ligase: lplA.
- (S)-2-Aminobutanoate <=> 2-Oxobutanoate. (S)-2-Aminobutanoate + 2-Oxoglutarate <=> 2-Oxobutanoate + L-Glutamate (R10991, EC 2.6.1.42). Catalysed by branched-chain amino acid aminotransferase: ilvE1.
- (R)-Lipoate <=> Enzyme N6-(lipoyl)lysine. ATP + (R)-Lipoate + [Lipoyl-carrier protein]-L-lysine <=> Protein N6-(lipoyl)lysine + AMP + Diphosphate (R11143, EC 6.3.1.20). Catalysed by lipoate---protein ligase: lplA.
- (R)-Lipoate <=> Lipoylprotein. ATP + (R)-Lipoate + Glycine cleavage system H <=> Lipoylprotein + AMP + Diphosphate (R12433, EC 6.3.1.20). Catalysed by lipoate---protein ligase: lplA.
- Dihydrolipoate <=> Dihydrolipoyl-AMP. ATP + Dihydrolipoate <=> Dihydrolipoyl-AMP + Diphosphate (R12434). Catalysed by lipoate---protein ligase: lplA.

## Other genes on the map
- atpB (CENDO_04770): ATP synthase subunit a [K02108]
- atpF (CENDO_04780): ATP synthase subunit b [K02109]
- atpE (CENDO_04775): ATP synthase subunit c [K02110]
- atpA (CENDO_04790): ATP synthase subunit alpha [K02111; EC 7.1.2.2, 7.2.2.1]
- atpD (CENDO_04800): ATP synthase subunit beta [K02112; EC 7.1.2.2, 7.2.2.1]
- atpH (CENDO_04785): ATP synthase subunit delta [K02113]
- atpC (CENDO_04805): ATP synthase epsilon chain [K02114]
- atpG (CENDO_04795): ATP synthase gamma chain [K02115]
- ctaD (CENDO_09180): Cytochrome c oxidase subunit 1 [K02274; EC 7.1.1.9]
- ctaC (CENDO_07790): Cytochrome c oxidase subunit 2 precursor [K02275; EC 7.1.1.9]
- ctaE (CENDO_07780): Cytochrome c oxidase subunit 3 [K02276; EC 7.1.1.9]
- nagB (CENDO_06750): Glucosamine-6-phosphate deaminase [K02564; EC 3.5.99.6]
- pbpB (CENDO_07670): Penicillin-binding protein PbpB [K03587; EC 3.4.16.4]
- CENDO_05670: NADH dehydrogenase-like protein [K03885; EC 1.6.5.9]
- qcrC (CENDO_07775): Menaquinol-cytochrome c reductase cytochrome c subunit [K03889; EC 7.1.1.8]
- aioB (CENDO_07770): Arsenite oxidase subunit AioB precursor [K03890; EC 7.1.1.8]
- petB (CENDO_07765): Cytochrome b6 [K03891; EC 7.1.1.8]
- pbpA (CENDO_00200): Penicillin-binding protein A [K05364]
- dacB1 (CENDO_02490): D-alanyl-D-alanine carboxypeptidase DacB precursor [K07258; EC 3.4.16.4]
- dacB2 (CENDO_10030): D-alanyl-D-alanine carboxypeptidase DacB precursor [K07259; EC 3.4.16.4, 3.4.21.-]
- aftA (CENDO_00725): Arabinofuranosyltransferase AftA [K13686; EC 2.4.2.46]
- CENDO_10605: hypothetical protein [K13687; EC 2.4.2.-]
- ctaF (CENDO_07785): Cytochrome c oxidase polypeptide 4 [K27109; EC 7.1.1.9]
- brpA (CENDO_02820): Biofilm regulatory protein A precursor [K27775]

## Modules complete in this genome
- Valine/isoleucine biosynthesis, pyruvate => valine / 2-oxobutanoate => isoleucine (M00019)
- Serine biosynthesis, glycerate-3P => serine (M00020)
- Cysteine biosynthesis, serine => cysteine (M00021)
- Tryptophan biosynthesis, chorismate => tryptophan (M00023)
- Tetrahydrofolate biosynthesis, GTP => THF (M00126)
- C10-C20 isoprenoid biosynthesis, bacteria (M00364)
- C10-C20 isoprenoid biosynthesis, archaea (M00365)
- Histidine biosynthesis, PRPP => histidine (M00026)
- Ornithine biosynthesis, glutamate => ornithine (M00028)
- De novo purine biosynthesis, PRPP + glutamine => IMP (M00048)
- Adenine ribonucleotide biosynthesis, IMP => ADP,ATP (M00049)
- Guanine ribonucleotide biosynthesis, IMP => GDP,GTP (M00050)
- Pyrimidine ribonucleotide biosynthesis, UMP => UDP/UTP,CDP/CTP (M00052)
- Deoxyribonucleotide biosynthesis, ADP/GDP/CDP/UDP => dATP/dGTP/dCTP/dUTP (M00053)
- beta-Oxidation, acyl-CoA synthesis (M00086)
- C1-unit interconversion, prokaryotes (M00140)
- Histidine degradation, histidine => N-formiminoglutamate => glutamate (M00045)
- Citrate cycle, first carbon oxidation, oxaloacetate => 2-oxoglutarate (M00010)
- Citrate cycle, second carbon oxidation, 2-oxoglutarate => oxaloacetate (M00011)
- Glycolysis, core module involving three-carbon compounds (M00002)
- Gluconeogenesis, oxaloacetate => fructose-6P (M00003)
- Pentose phosphate pathway (Pentose phosphate cycle) (M00004)
- PRPP biosynthesis, ribose-5P => PRPP (M00005)
- Pentose phosphate pathway, oxidative phase, glucose-6P => ribulose-5P (M00006)
- Glycolysis (Embden-Meyerhof pathway), glucose => pyruvate (M00001)
- Pentose phosphate pathway, non-oxidative phase, fructose-6P => ribose-5P (M00007)
- Citrate cycle (TCA cycle, Krebs cycle) (M00009)
- Proline biosynthesis, glutamate => proline (M00015)
- Lysine biosynthesis, succinyl-DAP pathway, aspartate => lysine (M00016)
- Methionine biosynthesis, aspartate => homoserine => methionine (M00017)
- Threonine biosynthesis, aspartate => homoserine => threonine (M00018)
- Coenzyme A biosynthesis, pantothenate => CoA (M00120)
- C5 isoprenoid biosynthesis, non-mevalonate pathway (M00096)
- Cytochrome bc1 complex respiratory unit (M00151)
- Cytochrome c oxidase, prokaryotes (M00155)
- UDP-Glc biosynthesis, Glc => UDP-Glc (M00549)
- Betaine biosynthesis, choline => betaine (M00555)
- Glycine cleavage system (M00621)
- Isoleucine biosynthesis, threonine => 2-oxobutanoate => isoleucine (M00570)
- F-type ATPase, prokaryotes and chloroplasts (M00157)
- Phosphate acetyltransferase-acetate kinase pathway, acetyl-CoA => acetate (M00579)
- Leucine biosynthesis, 2-oxoisovalerate => 2-oxoisocaproate (M00432)
- Fatty acid biosynthesis, elongation (M00083)
- CAM (Crassulacean acid metabolism), dark (M00168)
- Pyruvate oxidation, pyruvate => acetyl-CoA (M00307)
- Arginine biosynthesis, ornithine => arginine (M00844)
- dTDP-L-Rha biosynthesis, Glc-1P => dTDP-L-Rha (M00793)
- Lipoic acid biosynthesis, plants and bacteria, octanoyl-ACP => dihydrolipoyl-E2/H (M00881)
- Pyrimidine deoxyribonucleotide biosynthesis, UDP => dTTP (M00938)
- Proline degradation, proline => glutamate (M00970)
- Heme biosynthesis, bacteria, glutamyl-tRNA => coproporphyrin III => heme (M00926)
- UDP-GlcNAc biosynthesis, prokaryotes, Fru-6P => UDP-GlcNAc (M00909)
- UDP-MurNAc biosynthesis, Fru-6P => UDP-MurNAc (M00995)
- Galactofuranan biosynthesis, decaprenyl phosphate + UDP-GlcNAc (+ dTDP-Rha/UDP-Galf) => GL-5 (M00888)
- Mycolic acid biosynthesis, meromycolic acid + alpha-carboxyacyl-CoA + trehalose => TMM => TDM/mAGP/GMM (M00887)
- UDP-Galf biosynthesis, UDP-Glc => UDP-Galf (M01004)
- Methylcitrate cycle (M00982)
- GDP-Man biosynthesis, Fru-6P => GDP-Man (M01000)

## Related pathways
- Glycolysis / Gluconeogenesis; Citrate cycle (TCA cycle); Pentose phosphate pathway; Pentose and glucuronate interconversions; Fructose and mannose metabolism; Galactose metabolism; Ascorbate and aldarate metabolism; Fatty acid biosynthesis; Fatty acid elongation; Fatty acid degradation; Ubiquinone and other terpenoid-quinone biosynthesis; Oxidative phosphorylation; Arginine biosynthesis; Purine metabolism; Pyrimidine metabolism; Alanine, aspartate and glutamate metabolism; Glycine, serine and threonine metabolism; Monobactam biosynthesis; Cysteine and methionine metabolism; Valine, leucine and isoleucine degradation; Valine, leucine and isoleucine biosynthesis; Lysine biosynthesis; Lysine degradation; Arginine and proline metabolism; Carbapenem biosynthesis; Histidine metabolism; Tyrosine metabolism; Phenylalanine metabolism; Benzoate degradation; Tryptophan metabolism; Phenylalanine, tyrosine and tryptophan biosynthesis; Novobiocin biosynthesis; beta-Alanine metabolism; Taurine and hypotaurine metabolism; Selenocompound metabolism; Cyanoamino acid metabolism; D-Amino acid metabolism; Glutathione metabolism; Starch and sucrose metabolism; Other types of O-glycan biosynthesis; Mannose type O-glycan biosynthesis; Amino sugar and nucleotide sugar metabolism; Streptomycin biosynthesis; Polyketide sugar unit biosynthesis; Acarbose and validamycin biosynthesis; O-Antigen nucleotide sugar biosynthesis; O-Antigen repeat unit biosynthesis; Exopolysaccharide biosynthesis; Peptidoglycan biosynthesis; Teichoic acid biosynthesis; Glycerolipid metabolism; Inositol phosphate metabolism; Glycerophospholipid metabolism; alpha-Linolenic acid metabolism; Pyruvate metabolism; Dioxin degradation; Xylene degradation; Chloroalkane and chloroalkene degradation; Naphthalene degradation; Aminobenzoate degradation; Glyoxylate and dicarboxylate metabolism; Nitrotoluene degradation; Propanoate metabolism; Butanoate metabolism; C5-Branched dibasic acid metabolism; One carbon pool by folate; Methane metabolism; Carbon fixation by Calvin cycle; Other carbon fixation pathways; Thiamine metabolism; Riboflavin metabolism; Vitamin B6 metabolism; Nicotinate and nicotinamide metabolism; Pantothenate and CoA biosynthesis; Biotin metabolism; Lipoic acid metabolism; Folate biosynthesis; Porphyrin metabolism; Terpenoid backbone biosynthesis; Carotenoid biosynthesis; Pinene, camphor and geraniol degradation; Nitrogen metabolism; Sulfur metabolism; Caprolactam degradation; Biosynthesis of unsaturated fatty acids
